# Metabolic pathways - Pectobacterium sinaloense (part 2 of 5)
KEGG pathway psia01100
Organism: Pectobacterium sinaloense (Prokaryotes > Bacteria > Enterobacteria > Pectobacterium)
The steps and any description are KEGG's general ones. This genome's genes are matched to them by orthology.
Only part of this genome's gene assignments is listed here.

[Adenine ribonucleotide biosynthesis, IMP => ADP,ATP (module M00049, complete in this genome)]
Step 3: AMP => ADP. Reaction R00127 or R00333.
Step 4: ADP <=> ATP. ATP + NDP <=> ADP + Nucleoside triphosphate (R00331, EC 2.7.4.6). Catalysed by nucleoside-diphosphate kinase: ndk.

[Glutathione biosynthesis, glutamate => glutathione (module M00118, complete in this genome)]
Step 1: L-Glutamate <=> gamma-L-Glutamyl-L-cysteine. ATP + L-Glutamate + L-Cysteine <=> ADP + Orthophosphate + gamma-L-Glutamyl-L-cysteine (R00894, EC 6.3.2.2). Catalysed by glutamate---cysteine ligase: gshA (ACSJGL_02800).
Step 2: gamma-L-Glutamyl-L-cysteine <=> Glutathione. ATP + gamma-L-Glutamyl-L-cysteine + Glycine <=> ADP + Orthophosphate + Glutathione (R00497, EC 6.3.2.3). Catalysed by glutathione synthase: gshB (ACSJGL_00375).

[UDP-Glc biosynthesis, Glc => UDP-Glc (module M00549, complete in this genome)]
Step 1: alpha-D-Glucose <=> alpha-D-Glucose 6-phosphate. ATP + alpha-D-Glucose <=> ADP + alpha-D-Glucose 6-phosphate (R01786, EC 2.7.1.2). Catalysed by glucokinase: glk (ACSJGL_11945).
Step 2: alpha-D-Glucose 6-phosphate <=> D-Glucose 1-phosphate. D-Glucose 1-phosphate <=> alpha-D-Glucose 6-phosphate (R00959, EC 5.4.2.2). Catalysed by phosphoglucomutase: pgm (ACSJGL_12290).
Step 3: D-Glucose 1-phosphate <=> UDP-glucose. Reaction R00289.

[Phosphate acetyltransferase-acetate kinase pathway, acetyl-CoA => acetate (module M00579, complete in this genome)]
Step 1: Acetyl-CoA <=> Acetyl phosphate. Acetyl-CoA + Orthophosphate <=> CoA + Acetyl phosphate (R00230, EC 2.3.1.8). Catalysed by phosphate acetyltransferase: pta (ACSJGL_04485).
Step 2: Acetyl phosphate <=> Acetate. ATP + Acetate <=> ADP + Acetyl phosphate (R00315, EC 2.7.2.1). Catalysed by acetate kinase: ackA (ACSJGL_04490).

[Phosphatidylethanolamine (PE) biosynthesis, PA => PS => PE (module M00093, complete in this genome)]
Step 1: Phosphatidate <=> CDP-diacylglycerol. Reaction R01799.
Step 2: CDP-diacylglycerol <=> Phosphatidylserine. CDP-diacylglycerol + L-Serine <=> CMP + Phosphatidylserine (R01800, EC 2.7.8.8). Catalysed by CDP-diacylglycerol---serine O-phosphatidyltransferase: pssA (ACSJGL_02050).
Step 3: Phosphatidylserine <=> Phosphatidylethanolamine. Phosphatidylserine <=> Phosphatidylethanolamine + CO2 (R02055, EC 4.1.1.65). Catalysed by phosphatidylserine decarboxylase: asd (ACSJGL_00145).

[Proline degradation, proline => glutamate (module M00970, complete in this genome)]
Step 1: L-Proline <=> (S)-1-Pyrroline-5-carboxylate. L-Proline + Quinone <=> (S)-1-Pyrroline-5-carboxylate + Hydroquinone (R01253, EC 1.5.5.2). Catalysed by RHH-type transcriptional regulator, proline utilization regulon repressor / proline dehydrogenase / delta 1-pyrroline-5-carboxylate dehydrogenase: putA (ACSJGL_19560).
Step 2: (S)-1-Pyrroline-5-carboxylate <=> L-Glutamate 5-semialdehyde. L-Glutamate 5-semialdehyde <=> (S)-1-Pyrroline-5-carboxylate + H2O (R03314). Non-enzymatic.
Step 3: L-Glutamate 5-semialdehyde <=> L-Glutamate. L-Glutamate 5-semialdehyde + NADP+ + H2O <=> L-Glutamate + NADPH + H+ (R13148, EC 1.2.1.88). Catalysed by RHH-type transcriptional regulator, proline utilization regulon repressor / proline dehydrogenase / delta 1-pyrroline-5-carboxylate dehydrogenase: putA.

[Heme biosynthesis, plants and bacteria, glutamate => heme (module M00121, partly present)]
Step 1: L-Glutamate <=> L-Glutamyl-tRNA(Glu). tRNA(Glu) + L-Glutamate + ATP <=> L-Glutamyl-tRNA(Glu) + Diphosphate + AMP (R05578, EC 6.1.1.17). Catalysed by glutamyl-tRNA synthetase: gltX (ACSJGL_03200).
Step 2: L-Glutamyl-tRNA(Glu) <=> (S)-4-Amino-5-oxopentanoate. L-Glutamyl-tRNA(Glu) + NADPH + H+ <=> (S)-4-Amino-5-oxopentanoate + tRNA(Glu) + NADP+ (R04109, EC 1.2.1.70). Catalysed by glutamyl-tRNA reductase: hemA (ACSJGL_08245).
Step 3: (S)-4-Amino-5-oxopentanoate <=> 5-Aminolevulinate. Reaction R02272.
Step 4: 5-Aminolevulinate <=> Porphobilinogen. 2 5-Aminolevulinate <=> Porphobilinogen + 2 H2O (R00036, EC 4.2.1.24). Catalysed by porphobilinogen synthase: hemB (ACSJGL_16990).
Step 5: Porphobilinogen <=> Hydroxymethylbilane. 4 Porphobilinogen + H2O <=> Hydroxymethylbilane + 4 Ammonia (R00084, EC 2.5.1.61). Catalysed by hydroxymethylbilane synthase: hemC (ACSJGL_19720).
Step 6: Hydroxymethylbilane <=> Uroporphyrinogen III. Hydroxymethylbilane <=> Uroporphyrinogen III + H2O (R03165, EC 4.2.1.75). Catalysed by uroporphyrinogen-III synthase: hemD (ACSJGL_19715).
Step 7: Uroporphyrinogen III <=> Coproporphyrinogen III. Uroporphyrinogen III <=> Coproporphyrinogen III + 4 CO2 (R03197, EC 4.1.1.37). Catalysed by uroporphyrinogen decarboxylase: hemE (ACSJGL_16780).
Step 8: Coproporphyrinogen III <=> Protoporphyrinogen IX. Coproporphyrinogen III + Oxygen <=> Protoporphyrinogen IX + 2 CO2 + 2 H2O (R03220, EC 1.3.3.3). Catalysed by coproporphyrinogen III oxidase: hemF (ACSJGL_14115). Alternatively: Coproporphyrinogen III + 2 S-Adenosyl-L-methionine <=> Protoporphyrinogen IX + 2 CO2 + 2 L-Methionine + 2 5'-Deoxyadenosine (R06895, EC 1.3.98.3). Catalysed by oxygen-independent coproporphyrinogen III oxidase: hemN (ACSJGL_18120).
Step 9: Protoporphyrinogen IX <=> Protoporphyrin. Protoporphyrinogen IX + 3 Quinone <=> Protoporphyrin + 3 Hydroquinone (R09489, EC 1.3.5.3). Catalysed by menaquinone-dependent protoporphyrinogen oxidase: hemG (ACSJGL_16945).
Step 10: Protoporphyrin <=> Heme. Reaction R00310.

[KDO2-lipid A biosynthesis, Raetz pathway, LpxL-LpxM type (module M00060, partly present)]
Step 1: UDP-N-acetyl-alpha-D-glucosamine <=> UDP-3-O-(3-hydroxytetradecanoyl)-N-acetylglucosamine. (3R)-3-Hydroxytetradecanoyl-[acyl-carrier protein] + UDP-N-acetyl-alpha-D-glucosamine <=> Acyl-carrier protein + UDP-3-O-(3-hydroxytetradecanoyl)-N-acetylglucosamine (R04567, EC 2.3.1.129). Catalysed by UDP-N-acetylglucosamine acyltransferase: lpxA (ACSJGL_13450).
Step 2: UDP-3-O-(3-hydroxytetradecanoyl)-N-acetylglucosamine <=> UDP-3-O-(3-hydroxytetradecanoyl)-D-glucosamine. UDP-3-O-(3-hydroxytetradecanoyl)-N-acetylglucosamine + H2O <=> UDP-3-O-(3-hydroxytetradecanoyl)-D-glucosamine + Acetate (R04587, EC 3.5.1.108). Catalysed by UDP-3-O-[3-hydroxymyristoyl] N-acetylglucosamine deacetylase: lpxC (ACSJGL_00960).
Step 3: UDP-3-O-(3-hydroxytetradecanoyl)-D-glucosamine <=> UDP-2,3-bis(3-hydroxytetradecanoyl)glucosamine. Reaction R04550.
Step 4: UDP-2,3-bis(3-hydroxytetradecanoyl)glucosamine <=> Lipid X. Reaction R04549.
Step 5: UDP-2,3-bis(3-hydroxytetradecanoyl)glucosamine + Lipid X <=> Lipid A disaccharide. UDP-2,3-bis(3-hydroxytetradecanoyl)glucosamine + Lipid X <=> UDP + Lipid A disaccharide (R04606, EC 2.4.1.182). Catalysed by lipid-A-disaccharide synthase: lpxB (ACSJGL_13445).
Step 6: Lipid A disaccharide <=> 2,3,2'3'-Tetrakis(3-hydroxytetradecanoyl)-D-glucosaminyl-1,6-beta-D-glucosamine 1,4'-bisphosphate. ATP + Lipid A disaccharide <=> ADP + 2,3,2'3'-Tetrakis(3-hydroxytetradecanoyl)-D-glucosaminyl-1,6-beta-D-glucosamine 1,4'-bisphosphate (R04657, EC 2.7.1.130). Catalysed by tetraacyldisaccharide 4'-kinase: lpxK (ACSJGL_09825).
Step 7: 2,3,2'3'-Tetrakis(3-hydroxytetradecanoyl)-D-glucosaminyl-1,6-beta-D-glucosamine 1,4'-bisphosphate <=> 3-Deoxy-D-manno-octulosonyl-lipid IV(A). 2,3,2'3'-Tetrakis(3-hydroxytetradecanoyl)-D-glucosaminyl-1,6-beta-D-glucosamine 1,4'-bisphosphate + CMP-3-deoxy-D-manno-octulosonate <=> 3-Deoxy-D-manno-octulosonyl-lipid IV(A) + CMP (R04658, EC 2.4.99.12). Catalysed by 3-deoxy-D-manno-octulosonic-acid transferase: waaA (ACSJGL_17260).
Step 8: 3-Deoxy-D-manno-octulosonyl-lipid IV(A) <=> KDO2-lipid IVA. 3-Deoxy-D-manno-octulosonyl-lipid IV(A) + CMP-3-deoxy-D-manno-octulosonate <=> KDO2-lipid IVA + CMP (R05074, EC 2.4.99.13). Catalysed by 3-deoxy-D-manno-octulosonic-acid transferase: waaA.
Step 9: KDO2-lipid IVA <=> Lauroyl-KDO2-lipid IV(A). Reaction R05146.
Step 10: Lauroyl-KDO2-lipid IV(A) <=> KDO2-lipid A. Tetradecanoyl-[acp] + Lauroyl-KDO2-lipid IV(A) <=> KDO2-lipid A + Acyl-carrier protein (R05075, EC 2.3.1.243). Catalysed by lauroyl-Kdo2-lipid IVA myristoyltransferase: lpxM (ACSJGL_09530).

[Glycolysis (Embden-Meyerhof pathway), glucose => pyruvate (module M00001, partly present)]
Step 1: alpha-D-Glucose <=> alpha-D-Glucose 6-phosphate. Reaction R01786 (glk), as in step 1 of module M00549.
Step 2: alpha-D-Glucose 6-phosphate <=> D-Fructose 6-phosphate. Reaction R13199.
Step 3: D-Fructose 6-phosphate <=> D-Fructose 1,6-bisphosphate. ATP + D-Fructose 6-phosphate <=> ADP + D-Fructose 1,6-bisphosphate (R00756, EC 2.7.1.11). Catalysed by 6-phosphofructokinase 1: pfkA (ACSJGL_19210).
Step 4: D-Fructose 1,6-bisphosphate <=> Glycerone phosphate + D-Glyceraldehyde 3-phosphate. Reaction R01068.
Step 5: Glycerone phosphate <=> D-Glyceraldehyde 3-phosphate. Reaction R01015 (tpiA), as in step 6 of module M00003.
Step 6: D-Glyceraldehyde 3-phosphate <=> 3-Phospho-D-glyceroyl phosphate. Reaction R01061 (gapA), as in step 5 of module M00003.
Step 7: 3-Phospho-D-glyceroyl phosphate <=> 3-Phospho-D-glycerate. Reaction R01512 (pgk), as in step 4 of module M00003.
Step 8: 3-Phospho-D-glycerate <=> 2-Phospho-D-glycerate. Reaction R01518 (gpmA, gpmB), as in step 3 of module M00003.
Step 9: 2-Phospho-D-glycerate <=> Phosphoenolpyruvate. Reaction R00658.
Step 10: Phosphoenolpyruvate <=> Pyruvate. ATP + Pyruvate <=> ADP + Phosphoenolpyruvate (R00200, EC 2.7.1.40). Catalysed by pyruvate kinase: pykF (ACSJGL_06170), pyk (ACSJGL_09525).

[Methionine biosynthesis, aspartate => homoserine => methionine (module M00017, partly present)]
Step 1: L-Aspartate <=> 4-Phospho-L-aspartate. Reaction R00480 (lysC, thrA), as in step 1 of module M00016.
Step 2: 4-Phospho-L-aspartate <=> L-Aspartate 4-semialdehyde. Reaction R02291 (asd), as in step 2 of module M00016.
Step 3: L-Aspartate 4-semialdehyde <=> L-Homoserine. L-Homoserine + NAD+ <=> L-Aspartate 4-semialdehyde + NADH + H+ (R01773, EC 1.1.1.3). Catalysed by bifunctional aspartokinase / homoserine dehydrogenase 1: thrA. Alternatively: L-Homoserine + NADP+ <=> L-Aspartate 4-semialdehyde + NADPH + H+ (R01775, EC 1.1.1.3). Catalysed by bifunctional aspartokinase / homoserine dehydrogenase 1: thrA.
Step 4: L-Homoserine <=> O-Succinyl-L-homoserine. Reaction R01777.
Step 5: O-Succinyl-L-homoserine <=> L-Cystathionine. O-Succinyl-L-homoserine + L-Cysteine <=> L-Cystathionine + Succinate (R03260, EC 2.5.1.48). Catalysed by cystathionine gamma-synthase: metB (ACSJGL_19320).
Step 6: From the product of step 3: L-Homoserine <=> O-Phospho-L-homoserine. ATP + L-Homoserine <=> ADP + O-Phospho-L-homoserine (R01771, EC 2.7.1.39). Catalysed by homoserine kinase: thrB (ACSJGL_00565).
Step 7: O-Phospho-L-homoserine <=> L-Cystathionine. Reaction R13363.
Step 8: L-Cystathionine <=> L-Homocysteine. L-Cystathionine + H2O <=> L-Homocysteine + Ammonia + Pyruvate (R01286, EC 4.4.1.13). Catalysed by cysteine-S-conjugate beta-lyase: metC (ACSJGL_16150).
Step 9: L-Homocysteine <=> L-Methionine. Reaction R00946 or R04405.

[Siroheme biosynthesis, glutamyl-tRNA => siroheme (module M00846, partly present)]
Step 1: L-Glutamyl-tRNA(Glu) <=> (S)-4-Amino-5-oxopentanoate. Reaction R04109 (hemA), as in step 2 of module M00121.
Step 2: (S)-4-Amino-5-oxopentanoate <=> 5-Aminolevulinate. Reaction R02272.
Step 3: 5-Aminolevulinate <=> Porphobilinogen. Reaction R00036 (hemB), as in step 4 of module M00121.
Step 4: Porphobilinogen <=> Hydroxymethylbilane. Reaction R00084 (hemC), as in step 5 of module M00121.
Step 5: Hydroxymethylbilane <=> Uroporphyrinogen III. Reaction R03165 (hemD), as in step 6 of module M00121.
Step 6: Uroporphyrinogen III <=> Precorrin 2. 2 S-Adenosyl-L-methionine + Uroporphyrinogen III <=> 2 S-Adenosyl-L-homocysteine + Precorrin 2 (R03194, EC 2.1.1.107). Catalysed by uroporphyrin-III C-methyltransferase / precorrin-2 dehydrogenase / sirohydrochlorin ferrochelatase: cysG (ACSJGL_01900), cysG (ACSJGL_20235); uroporphyrin-III C-methyltransferase: cobA (ACSJGL_04715); uroporphyrin-III C-methyltransferase: hemX (ACSJGL_19710).
Step 7: Precorrin 2 <=> Sirohydrochlorin. Precorrin 2 + NAD+ <=> Sirohydrochlorin + NADH + H+ (R03947, EC 1.3.1.76). Catalysed by uroporphyrin-III C-methyltransferase / precorrin-2 dehydrogenase / sirohydrochlorin ferrochelatase: cysG.
Step 8: Sirohydrochlorin <=> Siroheme. Siroheme + 2 H+ <=> Fe2+ + Sirohydrochlorin (R02864, EC 4.99.1.4). Catalysed by uroporphyrin-III C-methyltransferase / precorrin-2 dehydrogenase / sirohydrochlorin ferrochelatase: cysG.

[Arginine biosynthesis, glutamate => acetylcitrulline => arginine (module M00845, partly present)]
Step 1: L-Glutamate <=> N-Acetyl-L-glutamate. Acetyl-CoA + L-Glutamate <=> CoA + N-Acetyl-L-glutamate (R00259, EC 2.3.1.1). Catalysed by amino-acid N-acetyltransferase: argA (ACSJGL_13635).
Step 2: N-Acetyl-L-glutamate <=> N-Acetyl-L-glutamate 5-phosphate. ATP + N-Acetyl-L-glutamate <=> ADP + N-Acetyl-L-glutamate 5-phosphate (R02649, EC 2.7.2.8). Catalysed by acetylglutamate kinase: argB (ACSJGL_17040).
Step 3: N-Acetyl-L-glutamate 5-phosphate <=> N-Acetyl-L-glutamate 5-semialdehyde. N-Acetyl-L-glutamate 5-semialdehyde + Orthophosphate + NADP+ <=> N-Acetyl-L-glutamate 5-phosphate + NADPH + H+ (R03443, EC 1.2.1.38). Catalysed by N-acetyl-gamma-glutamyl-phosphate reductase: argC (ACSJGL_17045).
Step 4: N-Acetyl-L-glutamate 5-semialdehyde <=> N-Acetylornithine. N-Acetylornithine + 2-Oxoglutarate <=> N-Acetyl-L-glutamate 5-semialdehyde + L-Glutamate (R02283, EC 2.6.1.11). Catalysed by acetylornithine/N-succinyldiaminopimelate aminotransferase: argD.
Step 5: N-Acetylornithine + Carbamoyl phosphate <=> N-Acetyl-L-citrulline. Reaction R07245.
Step 6: N-Acetyl-L-citrulline <=> L-Citrulline. Reaction R09107.
Step 7: L-Citrulline + L-Aspartate <=> N-(L-Arginino)succinate. Reaction R01954 (argG), as in step 2 of module M00844.
Step 8: N-(L-Arginino)succinate <=> L-Arginine + Fumarate. Reaction R01086 (argH), as in step 3 of module M00844.

[Ubiquinone biosynthesis, prokaryotes, chorismate (+ polyprenyl-PP) => ubiquinol (module M00117, partly present)]
Step 1: Chorismate <=> 4-Hydroxybenzoate. Reaction R01302.
Step 2: 4-Hydroxybenzoate + all-trans-Polyprenyl diphosphate <=> 4-Hydroxy-3-polyprenylbenzoate. Reaction R05000.
Step 3: 4-Hydroxy-3-polyprenylbenzoate <=> 2-Polyprenylphenol. Reaction R04985.
Step 4: 2-Polyprenylphenol <=> 2-Polyprenyl-6-hydroxyphenol. 2-Polyprenylphenol + NADPH + H+ + Oxygen <=> 2-Polyprenyl-6-hydroxyphenol + NADP+ + H2O (R08768, EC 1.14.13.240). Catalysed by 2-polyprenylphenol 6-hydroxylase: ubiI (ACSJGL_15690).
Step 5: 2-Polyprenyl-6-hydroxyphenol <=> 2-Polyprenyl-6-methoxyphenol. 2-Polyprenyl-6-hydroxyphenol + S-Adenosyl-L-methionine <=> 2-Polyprenyl-6-methoxyphenol + S-Adenosyl-L-homocysteine (R08769, EC 2.1.1.222). Catalysed by 2-polyprenyl-6-hydroxyphenyl methylase / 3-demethylubiquinone-9 3-methyltransferase: ubiG (ACSJGL_12795).
Step 6: 2-Polyprenyl-6-methoxyphenol <=> 2-Methoxy-6-all-trans-polyprenyl-1,4-benzoquinol. 2-Polyprenyl-6-methoxyphenol + Oxygen <=> 2-Methoxy-6-all-trans-polyprenyl-1,4-benzoquinol + H2O (R12658, EC 1.14.13.-). Catalysed by 2-octaprenyl-6-methoxyphenol hydroxylase: ubiH (ACSJGL_15685).
Step 7: 2-Methoxy-6-all-trans-polyprenyl-1,4-benzoquinol <=> 5-Methoxy-2-methyl-3-(all-trans-polyprenyl)benzene-1,4-diol. Reaction R09737.
Step 8: 5-Methoxy-2-methyl-3-(all-trans-polyprenyl)benzene-1,4-diol <=> 3-Demethylubiquinol. 5-Methoxy-2-methyl-3-(all-trans-polyprenyl)benzene-1,4-diol + Reduced acceptor + Oxygen <=> 3-Demethylubiquinol + Acceptor + H2O (R12067, EC 1.14.99.60). Catalysed by 3-demethoxyubiquinol 3-hydroxylase: ubiF (ACSJGL_12390).
Step 9: 3-Demethylubiquinol <=> Ubiquinol. S-Adenosyl-L-methionine + 3-Demethylubiquinol <=> S-Adenosyl-L-homocysteine + Ubiquinol (R12657, EC 2.1.1.64). Catalysed by 2-polyprenyl-6-hydroxyphenyl methylase / 3-demethylubiquinone-9 3-methyltransferase: ubiG.

[Pyridoxal phosphate biosynthesis, erythrose-4P => pyridoxal-P (module M00124, partly present)]
Step 1: D-Erythrose 4-phosphate <=> 4-Phospho-D-erythronate. D-Erythrose 4-phosphate + NAD+ + H2O <=> 4-Phospho-D-erythronate + NADH + H+ (R01825, EC 1.2.1.72). Catalysed by D-erythrose 4-phosphate dehydrogenase: epd (ACSJGL_00420).
Step 2: 4-Phospho-D-erythronate <=> 2-Oxo-3-hydroxy-4-phosphobutanoate. Reaction R04210.
Step 3: 2-Oxo-3-hydroxy-4-phosphobutanoate <=> O-Phospho-4-hydroxy-L-threonine. O-Phospho-4-hydroxy-L-threonine + 2-Oxoglutarate <=> 2-Oxo-3-hydroxy-4-phosphobutanoate + L-Glutamate (R05085, EC 2.6.1.52). Catalysed by phosphoserine aminotransferase: serC (ACSJGL_10015).
Step 4: O-Phospho-4-hydroxy-L-threonine <=> 2-Amino-3-oxo-4-phosphonooxybutyrate. O-Phospho-4-hydroxy-L-threonine + NAD+ <=> 2-Amino-3-oxo-4-phosphonooxybutyrate + NADH + H+ (R05681, EC 1.1.1.262). Catalysed by 4-hydroxythreonine-4-phosphate dehydrogenase: pdxA (ACSJGL_00730).
Step 5: 2-Amino-3-oxo-4-phosphonooxybutyrate <=> 3-Amino-2-oxopropyl phosphate. 2-Amino-3-oxo-4-phosphonooxybutyrate <=> 3-Amino-2-oxopropyl phosphate + CO2 (R07406, EC 1.1.1.262). Catalysed by 4-hydroxythreonine-4-phosphate dehydrogenase: pdxA.
Step 6: 3-Amino-2-oxopropyl phosphate <=> Pyridoxine phosphate. Reaction R05838.
Step 7: Pyridoxine phosphate <=> Pyridoxal phosphate. Pyridoxine phosphate + Oxygen <=> Hydrogen peroxide + Pyridoxal phosphate (R00278, EC 1.4.3.5). Catalysed by pyridoxamine 5'-phosphate oxidase: pdxH (ACSJGL_06495).

[Ornithine-ammonia cycle (module M00978, partly present)]
Step 1: Ammonia <=> L-Glutamine. ATP + L-Glutamate + Ammonia <=> ADP + Orthophosphate + L-Glutamine (R00253, EC 6.3.1.2). Catalysed by glutamine synthetase: glnA (ACSJGL_18100).
Step 2: L-Glutamine <=> Carbamoyl phosphate. 2 ATP + L-Glutamine + HCO3- + H2O <=> 2 ADP + Orthophosphate + L-Glutamate + Carbamoyl phosphate (R00575, EC 6.3.5.5). Catalysed by carbamoyl-phosphate synthase large subunit: carB (ACSJGL_00665); carbamoyl-phosphate synthase small subunit: carA (ACSJGL_00660).
Step 3: Carbamoyl phosphate <=> L-Citrulline. Reaction R01398 (argF), as in step 1 of module M00844.
Step 4: L-Citrulline <=> N-(L-Arginino)succinate. Reaction R01954 (argG), as in step 2 of module M00844.
Step 5: N-(L-Arginino)succinate <=> L-Arginine. Reaction R01086 (argH), as in step 3 of module M00844.
Step 6: L-Arginine <=> CO2 + Ammonia. Reaction R13308.

[Deoxyribonucleotide biosynthesis, ADP/GDP/CDP/UDP => dATP/dGTP/dCTP/dUTP (module M00053, partly present)]
Step 1: ADP <=> dADP. Reaction R02017.
Step 2: dADP <=> dATP. ATP + dADP <=> ADP + dATP (R01137, EC 2.7.4.6). Catalysed by nucleoside-diphosphate kinase: ndk.
Step 3: New starting compound: GDP <=> dGDP. Reaction R02019.
Step 4: dGDP <=> dGTP. ATP + dGDP <=> ADP + dGTP (R01857, EC 2.7.4.6). Catalysed by nucleoside-diphosphate kinase: ndk.
Step 5: New starting compound: CDP <=> dCDP. Reaction R02024.
Step 6: dCDP <=> dCTP. ATP + dCDP <=> ADP + dCTP (R02326, EC 2.7.4.6). Catalysed by nucleoside-diphosphate kinase: ndk.
Step 7: New starting compound: UDP <=> dUDP. Reaction R02018.
Step 8: dUDP <=> dUTP. ATP + dUDP <=> ADP + dUTP (R02331, EC 2.7.4.6). Catalysed by nucleoside-diphosphate kinase: ndk.

[Pentose phosphate pathway, oxidative phase, glucose-6P => ribulose-5P (module M00006, partly present)]
Step 1: beta-D-Glucose 6-phosphate <=> D-Glucono-1,5-lactone 6-phosphate. beta-D-Glucose 6-phosphate + NADP+ <=> D-Glucono-1,5-lactone 6-phosphate + NADPH + H+ (R02736, EC 1.1.1.363, 1.1.1.49). Catalysed by glucose-6-phosphate 1-dehydrogenase: zwf (ACSJGL_09515). Alternatively: beta-D-Glucose 6-phosphate + NAD+ <=> D-Glucono-1,5-lactone 6-phosphate + NADH + H+ (R10907, EC 1.1.1.363). Catalysed by glucose-6-phosphate 1-dehydrogenase: zwf.
Step 2: D-Glucono-1,5-lactone 6-phosphate <=> 6-Phospho-D-gluconate. Reaction R02035.
Step 3: 6-Phospho-D-gluconate <=> D-Ribulose 5-phosphate. 6-Phospho-D-gluconate + NADP+ <=> D-Ribulose 5-phosphate + CO2 + NADPH + H+ (R01528, EC 1.1.1.44). Catalysed by 6-phosphogluconate dehydrogenase: gndA (ACSJGL_11725). Alternatively: 6-Phospho-D-gluconate + NAD+ <=> D-Ribulose 5-phosphate + CO2 + NADH + H+ (R10221, EC 1.1.1.343). Catalysed by 6-phosphogluconate dehydrogenase: gndA.

[Molybdenum cofactor biosynthesis, GTP => molybdenum cofactor (module M00880, partly present)]
Step 1: GTP <=> (8S)-3',8-Cyclo-7,8-dihydroguanosine 5'-triphosphate. GTP + S-Adenosyl-L-methionine + Reduced acceptor <=> (8S)-3',8-Cyclo-7,8-dihydroguanosine 5'-triphosphate + 5'-Deoxyadenosine + L-Methionine + Acceptor (R09394, EC 4.1.99.22). Catalysed by GTP 3',8-cyclase: moaA (ACSJGL_10945).
Step 2: (8S)-3',8-Cyclo-7,8-dihydroguanosine 5'-triphosphate <=> Precursor Z. (8S)-3',8-Cyclo-7,8-dihydroguanosine 5'-triphosphate + H2O <=> Precursor Z + Diphosphate (R11372, EC 4.6.1.17). Catalysed by cyclic pyranopterin monophosphate synthase: moaC (ACSJGL_10935).
Step 3: Precursor Z <=> Molybdopterin. Precursor Z + 2 Thiocarboxy-[sulfur-carrier protein] <=> Molybdopterin + 2 Sulfur-carrier protein (R09395, EC 2.8.1.12). Catalysed by molybdopterin synthase catalytic subunit: moaE (ACSJGL_10925).
Step 4: Molybdopterin <=> Adenylated molybdopterin. ATP + Molybdopterin <=> Diphosphate + Adenylated molybdopterin (R09726, EC 2.7.7.75). Catalysed by molybdopterin adenylyltransferase: moaB (ACSJGL_10940).
Step 5: Adenylated molybdopterin <=> Molybdoenzyme molybdenum cofactor. Reaction R09735.

[Pyrimidine deoxyribonucleotide biosynthesis, UDP => dTTP (module M00938, partly present)]
Step 1: UDP <=> dUDP. Reaction R02018.
Step 2: dUDP <=> dUTP. Reaction R02331 (ndk), as in step 8 of module M00053.
Step 3: dUTP <=> dUMP. dUTP + H2O <=> dUMP + Diphosphate (R02100, EC 3.6.1.23). Catalysed by dUTP diphosphatase: dut (ACSJGL_17305).
Step 4: dUMP <=> dTMP. Reaction R02101 or R06613.
Step 5: dTMP <=> dTDP. ATP + dTMP <=> ADP + dTDP (R02094, EC 2.7.4.9). Catalysed by dTMP kinase: tmk (ACSJGL_05930).
Step 6: dTDP <=> dTTP. ATP + dTDP <=> ADP + dTTP (R02093, EC 2.7.4.6). Catalysed by nucleoside-diphosphate kinase: ndk.

[NAD biosynthesis, aspartate => quinolinate => NAD (module M00115, partly present)]
Step 1: L-Aspartate <=> Iminoaspartate. Reaction R00481 or R07410 or R07407.
Step 2: Iminoaspartate <=> Quinolinate. Quinolinate + 2 H2O + Orthophosphate <=> Iminoaspartate + Glycerone phosphate (R04292, EC 2.5.1.72). Catalysed by quinolinate synthase: nadA (ACSJGL_12060).
Step 3: Quinolinate <=> Nicotinate D-ribonucleotide. Reaction R03348.
Step 4: Nicotinate D-ribonucleotide <=> Deamino-NAD+. ATP + Nicotinate D-ribonucleotide <=> Diphosphate + Deamino-NAD+ (R03005, EC 2.7.7.18). Catalysed by nicotinate-nucleotide adenylyltransferase: nadD (ACSJGL_12465).
Step 5: Deamino-NAD+ <=> NAD+. ATP + Deamino-NAD+ + Ammonia <=> AMP + Diphosphate + NAD+ (R00189, EC 6.3.1.5). Catalysed by NAD+ synthase: nadE (ACSJGL_09210).

[Pantothenate biosynthesis, valine/L-aspartate => pantothenate (module M00119, partly present)]
Step 1: L-Valine <=> 3-Methyl-2-oxobutanoic acid. Reaction R01214.
Step 2: 3-Methyl-2-oxobutanoic acid <=> 2-Dehydropantoate. Reaction R01226.
Step 3: 2-Dehydropantoate <=> (R)-Pantoate. (R)-Pantoate + NADP+ <=> 2-Dehydropantoate + NADPH + H+ (R02472, EC 1.1.1.169). Catalysed by 2-dehydropantoate 2-reductase: panE (ACSJGL_13125).
Step 4: New starting compound: L-Aspartate <=> beta-Alanine. L-Aspartate <=> beta-Alanine + CO2 (R00489, EC 4.1.1.11). Catalysed by aspartate 1-decarboxylase: panD (ACSJGL_03025).
Step 5: (R)-Pantoate + beta-Alanine <=> Pantothenate. ATP + (R)-Pantoate + beta-Alanine <=> AMP + Diphosphate + Pantothenate (R02473, EC 6.3.2.1). Catalysed by pantoate--beta-alanine ligase: panC (ACSJGL_03030).

[Biotin biosynthesis, pimeloyl-ACP/CoA => biotin (module M00123, partly present)]
Step 1: Pimeloyl-[acyl-carrier protein] <=> 8-Amino-7-oxononanoate. Reaction R10124.
Step 2: New starting compound: Pimeloyl-CoA <=> 8-Amino-7-oxononanoate. Reaction R03210.
Step 3: 8-Amino-7-oxononanoate <=> 7,8-Diaminononanoate. S-Adenosyl-L-methionine + 8-Amino-7-oxononanoate <=> S-Adenosyl-4-methylthio-2-oxobutanoate + 7,8-Diaminononanoate (R03231, EC 2.6.1.62). Catalysed by adenosylmethionine---8-amino-7-oxononanoate aminotransferase: bioA (ACSJGL_10985).
Step 4: 7,8-Diaminononanoate <=> Dethiobiotin. ATP + 7,8-Diaminononanoate + CO2 <=> ADP + Orthophosphate + Dethiobiotin (R03182, EC 6.3.3.3). Catalysed by dethiobiotin synthetase: bioD (ACSJGL_08525), bioD (ACSJGL_10965).
Step 5: Dethiobiotin <=> Biotin. Dethiobiotin + Sulfur donor + 2 S-Adenosyl-L-methionine + 2 e- + 2 H+ <=> Biotin + 2 L-Methionine + 2 5'-Deoxyadenosine (R01078, EC 2.8.1.6). Catalysed by biotin synthase: bioB (ACSJGL_10980).

[Assimilatory sulfate reduction, sulfate => H2S (module M00176, partly present)]
Step 1: Sulfate <=> Adenylyl sulfate. ATP + Sulfate <=> Diphosphate + Adenylyl sulfate (R00529, EC 2.7.7.4). Catalysed by sulfate adenylyltransferase subunit 1: cysN (ACSJGL_01910); sulfate adenylyltransferase subunit 2: cysD (ACSJGL_01905).
Step 2: Adenylyl sulfate <=> 3'-Phosphoadenylyl sulfate. ATP + Adenylyl sulfate <=> ADP + 3'-Phosphoadenylyl sulfate (R00509, EC 2.7.1.25). Catalysed by adenylylsulfate kinase: cysC (ACSJGL_01915).
Step 3: 3'-Phosphoadenylyl sulfate <=> Sulfite. Reaction R02021.
Step 4: Sulfite <=> Hydrogen sulfide. Hydrogen sulfide + 3 NADP+ + 3 H2O <=> Sulfite + 3 NADPH + 3 H+ (R00858, EC 1.8.1.2). Catalysed by sulfite reductase (NADPH) flavoprotein alpha-component: cysJ (ACSJGL_01885); sulfite reductase (NADPH) hemoprotein beta-component: cysI (ACSJGL_01890).

[Glycine cleavage system (module M00621, partly present)]
Step 1: Glycine + Lipoylprotein <=> [Protein]-S8-aminomethyldihydrolipoyllysine + CO2. Reaction R03425.
Step 2: [Protein]-S8-aminomethyldihydrolipoyllysine + Tetrahydrofolate <=> Dihydrolipoylprotein + 5,10-Methylenetetrahydrofolate + Ammonia (R04125, EC 2.1.2.10). Catalysed by glycine cleavage system T protein (aminomethyltransferase): gcvT (ACSJGL_14910).
Step 3: Dihydrolipoylprotein <=> Lipoylprotein. Dihydrolipoylprotein + NAD+ <=> Lipoylprotein + NADH + H+ (R03815, EC 1.8.1.4). Catalysed by dihydrolipoyl dehydrogenase: lpdA.
Step 4: From the substrate of step 2: Glycine + Tetrahydrofolate <=> Ammonia + 5,10-Methylenetetrahydrofolate. Glycine + Tetrahydrofolate + NAD+ <=> 5,10-Methylenetetrahydrofolate + Ammonia + CO2 + NADH + H+ (R01221, EC 1.4.1.27). Catalysed by dihydrolipoyl dehydrogenase: lpdA; glycine cleavage system T protein (aminomethyltransferase): gcvT.

[Galactose degradation, Leloir pathway, galactose => alpha-D-glucose-1P (module M00632, partly present)]
Step 1: D-Galactose <=> alpha-D-Galactose (R10619, EC 5.1.3.3). Catalysed by aldose 1-epimerase: galM (ACSJGL_12010).
Step 2: alpha-D-Galactose <=> alpha-D-Galactose 1-phosphate. ATP + alpha-D-Galactose <=> ADP + alpha-D-Galactose 1-phosphate (R01092, EC 2.7.1.6). Catalysed by galactokinase: galK (ACSJGL_03865).
Step 3: alpha-D-Galactose 1-phosphate + UDP-glucose <=> UDP-alpha-D-galactose + D-Glucose 1-phosphate. Reaction R00955.
Step 4: UDP-alpha-D-galactose <=> UDP-glucose. UDP-glucose <=> UDP-alpha-D-galactose (R00291, EC 5.1.3.2). Catalysed by UDP-glucose 4-epimerase: galE (ACSJGL_12005).

[Serine biosynthesis, glycerate-3P => serine (module M00020, partly present)]
Step 1: 3-Phospho-D-glycerate <=> 3-Phosphonooxypyruvate. Reaction R01513.
Step 2: 3-Phosphonooxypyruvate <=> O-Phospho-L-serine. O-Phospho-L-serine + 2-Oxoglutarate <=> 3-Phosphonooxypyruvate + L-Glutamate (R04173, EC 2.6.1.52). Catalysed by phosphoserine aminotransferase: serC.
Step 3: O-Phospho-L-serine <=> L-Serine. O-Phospho-L-serine + H2O <=> L-Serine + Orthophosphate (R00582, EC 3.1.3.3). Catalysed by phosphoserine phosphatase: serB (ACSJGL_15645).

[Phenylalanine biosynthesis, chorismate => phenylpyruvate => phenylalanine (module M00024, partly present)]
Step 1: Chorismate <=> Prephenate (R01715, EC 5.4.99.5). Catalysed by chorismate mutase / prephenate dehydratase: pheA (ACSJGL_02865); chorismate mutase / prephenate dehydrogenase: tyrA (ACSJGL_02860).
Step 2: Prephenate <=> Phenylpyruvate. Prephenate <=> Phenylpyruvate + H2O + CO2 (R01373, EC 4.2.1.51). Catalysed by chorismate mutase / prephenate dehydratase: pheA.
Step 3: Phenylpyruvate <=> L-Phenylalanine. Reaction R00694.

[CMP-KDO biosynthesis, ribulose-5P => CMP-KDO (module M00063, partly present)]
Step 1: D-Ribulose 5-phosphate <=> D-Arabinose 5-phosphate. Reaction R01530.
